Propanoate metabolism in Enterococcus faecalis X98
Subsystem of AGORA2 Enterococcus faecalis X98, a genome-scale metabolic model of Enterococcus faecalis X98, version 2.01. It holds 9 reactions and 15 genes.

- 2-Hydroxybutyrate + Nicotinamide adenine dinucleotide <=> 2-Oxobutanoate + proton + Nicotinamide adenine dinucleotide - reduced in the cytosol. 2-Hydroxybutyrate:NAD+ Oxidoreductase (EC 1.1.1.27), encoded by EFOG_RS07225 or WP_002356251.1 or WP_002381231.1 or EFOG_RS10445.
- 2-Oxobutanoate + Coenzyme A => Formate + Propanoyl-CoA in the cytosol. 2-Oxobutanoate formate lyase (EC 2.3.1.54), encoded by EFOG_RS15670.
- hydrogenphosphate + Propanoyl-CoA => Coenzyme A + Propanoyl phosphate in the cytosol. Phosphate acetyltransferase (EC 2.3.1.8), encoded by WP_002355836.1 or EFOG_RS08680.
- ADP + Propanoyl phosphate <=> ATP + Propionate in the cytosol. Propionate kinase (EC 2.7.2.1), encoded by EFOG_RS13990 or WP_002362052.1.
- (S)-methylmalonyl-CoA(5-) + Pyruvate <=> Oxaloacetate + Propanoyl-CoA in the cytosol. S 2 Methyl 3 oxopropanoyl CoA pyruvate carboxyltransferase, encoded by EFOG_RS15180 or WP_002357411.1.
- Malonyl-CoA + Pyruvate <=> Acetyl-CoA + Oxaloacetate in the cytosol. Malonyl CoA pyruvate carboxytransferase, encoded by WP_002357411.1 or EFOG_RS15180.
- Acetoacetate + ATP + Coenzyme A => Acetoacetyl-CoA + AMP + Diphosphate in the cytosol. Acetoacetyl Coenzyme A:Acetate Coa-Transferase (EC 6.2.1.16), encoded by unknown gene and EFOG_RS06430.
- ATP + proton + Isobutyrate, 2-Methylpropanoate <=> 2-Methylpropanoyl phosphate + ADP in the cytosol. ATP:branched-chain-fatty-acid 1-phosphotransferase, encoded by WP_002391510.1.
- Coenzyme A + 3-oxopropanoate + Nicotinamide adenine dinucleotide phosphate <=> proton + Malonyl-CoA + Nicotinamide adenine dinucleotide phosphate - reduced in the cytosol. 3-Oxopropanoate:NADP+ oxidoreductase (decarboxylating, CoA-acetylating), encoded by WP_002381968.1 or EFOG_RS17425.